Biosynthesis of unsaturated fatty acids - Klebsiella variicola KP5-1
KEGG pathway kpk01040
Organism: Klebsiella variicola KP5-1 (Prokaryotes > Bacteria > Enterobacteria > Klebsiella)
Projected from a reference pathway through KEGG orthologs, so not all of it need apply to this organism.
Class: Metabolism > Lipid metabolism

## Reactions
* Palmitoyl-CoA => Hexadecanoic acid. Palmitoyl-CoA + H2O <=> CoA + Hexadecanoic acid (R01274, EC 3.1.2.2, 3.1.2.20, 3.1.2.-). Catalysed by acyl-CoA thioesterase I: A593_16755; acyl-CoA thioesterase II: A593_16465; acyl-CoA thioesterase: A593_20945.
